Pathway: Biosynthesis of secondary metabolites - Brochothrix thermosphacta (part 2 of 2)
KEGG pathway bths01110
Organism: Brochothrix thermosphacta (Prokaryotes > Bacteria > Bacilli > Brochothrix)
Projected from a reference pathway through KEGG orthologs, so not all of it need apply to this organism.

[Further reactions]
Malonyl-CoA <=> Dodecanoyl-[acyl-carrier protein]. Malonyl-CoA + Acetyl-CoA <=> Dodecanoyl-[acyl-carrier protein] (R11671). Catalysed by 3-oxoacyl-[acyl-carrier protein] reductase: CNY62_00505, fabG (CNY62_11850); enoyl-[acyl-carrier protein] reductase I: CNY62_03050; [acyl-carrier-protein] S-malonyltransferase: fabD.
L-Aspartate <=> Oxaloacetate. L-Aspartate + 2-Oxoglutarate <=> Oxaloacetate + L-Glutamate (R00355, EC 2.6.1.1). Catalysed by aspartate aminotransferase: CNY62_10655.
Phosphoenolpyruvate + Glycerone <=> Pyruvate + Glycerone phosphate (R01012, EC 2.7.1.121). Catalysed by phosphoenolpyruvate---glycerone phosphotransferase subunit DhaK: CNY62_04305.
Pyruvate <=> Phosphoenolpyruvate. ATP + Pyruvate <=> ADP + Phosphoenolpyruvate (R00200, EC 2.7.1.40). Catalysed by pyruvate kinase: pyk (CNY62_08790).
Pyruvate <=> Acetyl-CoA. Pyruvate + CoA + NAD+ <=> Acetyl-CoA + CO2 + NADH + H+ (R00209, EC 1.2.1.104). Catalysed by pyruvate dehydrogenase E1 component subunit alpha: pdhA (CNY62_02665); pyruvate dehydrogenase E1 component subunit beta: CNY62_02660; dihydrolipoyl dehydrogenase: lpdA; pyruvate dehydrogenase E2 component (dihydrolipoyllysine-residue acetyltransferase): CNY62_02655.
L-Tyrosine <=> 3-(4-Hydroxyphenyl)pyruvate. L-Tyrosine + 2-Oxoglutarate <=> 3-(4-Hydroxyphenyl)pyruvate + L-Glutamate (R00734, EC 2.6.1.1, 2.6.1.9). Catalysed by aspartate aminotransferase: CNY62_10655; histidinol-phosphate aminotransferase: CNY62_00070.
Dimethylallyl diphosphate <=> tRNA containing 6-isopentenyladenosine. Dimethylallyl diphosphate + tRNA adenine <=> Diphosphate + tRNA containing 6-isopentenyladenosine (R01122, EC 2.5.1.75). Catalysed by tRNA dimethylallyltransferase: CNY62_12170.
Menaquinone <=> Menaquinol. Menaquinone + H+ + NADH <=> Menaquinol + NAD+ (R02964, EC 1.6.5.2). Catalysed by NAD(P)H dehydrogenase (quinone): CNY62_07755.
Phylloquinol <=> Phylloquinone. Phylloquinone + NADH + H+ <=> Phylloquinol + NAD+ (R03816, EC 1.6.5.2). Catalysed by NAD(P)H dehydrogenase (quinone): CNY62_07755.
(S)-2-Acetolactate <=> (R)-Acetoin. (S)-2-Acetolactate <=> (R)-Acetoin + CO2 (R02948, EC 4.1.1.5). Catalysed by acetolactate decarboxylase: budA (CNY62_11365).
Diacetyl <=> (S)-Acetoin. Diacetyl + NADH + H+ <=> (S)-Acetoin + NAD+ (R09078, EC 1.1.1.304). Catalysed by meso-butanediol dehydrogenase / (S,S)-butanediol dehydrogenase / diacetyl reductase: CNY62_11740.
L-Valine <=> 3-Methyl-2-oxobutanoic acid. L-Valine + H2O + NAD+ <=> 3-Methyl-2-oxobutanoic acid + Ammonia + NADH + H+ (R01434, EC 1.4.1.9). Catalysed by leucine dehydrogenase: CNY62_01990.
L-Isoleucine <=> (S)-3-Methyl-2-oxopentanoic acid. L-Isoleucine + NAD+ + H2O <=> (S)-3-Methyl-2-oxopentanoic acid + Ammonia + NADH + H+ (R02196, EC 1.4.1.9). Catalysed by leucine dehydrogenase: CNY62_01990.
2-Oxoglutarate <=> Succinyl-CoA. 2-Oxoglutarate + CoA + NAD+ <=> Succinyl-CoA + CO2 + NADH + H+ (R08549, EC 1.2.1.105). Catalysed by dihydrolipoyl dehydrogenase: lpdA.
L-Glutamate <=> L-Glutamyl 5-phosphate. ATP + L-Glutamate <=> ADP + L-Glutamyl 5-phosphate (R00239, EC 2.7.2.11). Catalysed by glutamate 5-kinase: proB (CNY62_08595).
L-Glutamate <=> N-Acetyl-L-glutamate. Acetyl-CoA + L-Glutamate <=> CoA + N-Acetyl-L-glutamate (R00259, EC 2.3.1.1). Catalysed by glutamate N-acetyltransferase / amino-acid N-acetyltransferase: CNY62_02775.
N-Acetyl-L-glutamate <=> N-Acetyl-L-glutamate 5-phosphate. ATP + N-Acetyl-L-glutamate <=> ADP + N-Acetyl-L-glutamate 5-phosphate (R02649, EC 2.7.2.8). Catalysed by acetylglutamate kinase: argB (CNY62_02770).
Uroporphyrinogen I <=> Coproporphyrinogen I. Uroporphyrinogen I <=> Coproporphyrinogen I + 4 CO2 (R04972, EC 4.1.1.37). Catalysed by uroporphyrinogen decarboxylase: CNY62_12785.
Coproporphyrinogen III <=> Coproporphyrin III. Coproporphyrinogen III + 3 Oxygen <=> Coproporphyrin III + 3 Hydrogen peroxide (R04178, EC 1.3.3.15). Catalysed by protoporphyrinogen/coproporphyrinogen III oxidase: hemG.
Heme <=> Heme O. Heme + H2O + trans,trans-Farnesyl diphosphate <=> Heme O + Diphosphate (R07411, EC 2.5.1.141). Catalysed by heme o synthase: CNY62_02275.
Heme O <=> Heme A. Heme O + H2O + 2 Acceptor <=> Heme A + 2 Reduced acceptor (R07412, EC 1.17.99.9). Catalysed by heme a synthase: CNY62_02280.
Heme <=> 5-Oxo-delta-bilirubin. Heme + 5 Reduced acceptor + 4 Oxygen <=> 5-Oxo-delta-bilirubin + Fe2+ + Formaldehyde + 5 Acceptor + 4 H2O (R10468, EC 1.14.99.48). Catalysed by heme oxygenase (staphylobilin-producing): CNY62_04265.
3-Phospho-D-glycerate <=> 3-Phospho-D-glyceroyl phosphate. ATP + 3-Phospho-D-glycerate <=> ADP + 3-Phospho-D-glyceroyl phosphate (R01512, EC 2.7.2.3). Catalysed by phosphoglycerate kinase: pgk (CNY62_07320).
3-Phospho-D-glycerate <=> 3-Phosphonooxypyruvate. 3-Phospho-D-glycerate + NAD+ <=> 3-Phosphonooxypyruvate + NADH + H+ (R01513, EC 1.1.1.95). Catalysed by D-3-phosphoglycerate dehydrogenase / 2-oxoglutarate reductase: CNY62_01060.
L-Serine <=> Pyruvate. L-Serine <=> Pyruvate + Ammonia (R00220, EC 4.3.1.17, 4.3.1.19). Catalysed by L-serine dehydratase: sdaAB (CNY62_11545), sdaAA (CNY62_11550); threonine dehydratase: CNY62_02080.
L-Serine <=> O-Phospho-L-serine. O-Phospho-L-serine + H2O <=> L-Serine + Orthophosphate (R00582, EC 3.1.3.3). Catalysed by phosphoserine phosphatase: CNY62_07885.
O-Phospho-L-serine <=> 3-Phosphonooxypyruvate. O-Phospho-L-serine + 2-Oxoglutarate <=> 3-Phosphonooxypyruvate + L-Glutamate (R04173, EC 2.6.1.52). Catalysed by phosphoserine aminotransferase: CNY62_01065.
L-Cystathionine <=> L-Homocysteine. L-Cystathionine + H2O <=> L-Homocysteine + Ammonia + Pyruvate (R01286, EC 4.4.1.13). Catalysed by cysteine-S-conjugate beta-lyase: CNY62_03975; cysteine-S-conjugate beta-lyase: CNY62_00725, CNY62_07520.
L-Homocysteine <=> L-Methionine. 5-Methyltetrahydrofolate + L-Homocysteine <=> Tetrahydrofolate + L-Methionine (R00946, EC 2.1.1.13). Catalysed by methionine synthase / methylenetetrahydrofolate reductase (NADH): CNY62_03980.
2-(2'-Methylthio)ethylmalic acid <=> 3-(2'-Methylthio)ethylmalic acid (R08620, EC 4.2.1.170). Catalysed by 3-isopropylmalate/(R)-2-methylmalate dehydratase large subunit: leuC.
2-Oxo-5-methylthiopentanoic acid <=> Homomethionine. 2-Oxo-5-methylthiopentanoic acid + L-Amino acid <=> Homomethionine + 2-Oxo acid (R08622, EC 2.6.1.-). Catalysed by branched-chain amino acid aminotransferase: CNY62_10825.
L-Homocysteine <=> L-Methionine. 5-Methyltetrahydropteroyltri-L-glutamate + L-Homocysteine <=> Tetrahydropteroyltri-L-glutamate + L-Methionine (R04405, EC 2.1.1.14). Catalysed by 5-methyltetrahydropteroyltriglutamate--homocysteine methyltransferase: metE (CNY62_03965).
D-Glycerate <=> 2-Phospho-D-glycerate. D-Glycerate + ATP <=> 2-Phospho-D-glycerate + ADP (R08572, EC 2.7.1.165). Catalysed by glycerate 2-kinase: CNY62_11125.
2-Phospho-D-glycerate <=> Phosphoenolpyruvate. 2-Phospho-D-glycerate <=> Phosphoenolpyruvate + H2O (R00658, EC 4.2.1.11). Catalysed by enolase 1/2/3: CNY62_07335.
2-Phospho-D-glycerate <=> 3-Phospho-D-glycerate (R01518, EC 5.4.2.11, 5.4.2.12). Catalysed by 2,3-bisphosphoglycerate-dependent phosphoglycerate mutase: CNY62_03190, CNY62_11350; 2,3-bisphosphoglycerate-independent phosphoglycerate mutase: CNY62_07330.
Ammonia <=> L-Glutamine. L-Glutamine + H2O <=> L-Glutamate + Ammonia (R00256, EC 3.5.1.2, 6.3.5.5). Catalysed by glutaminase: glsA (CNY62_01205); carbamoyl-phosphate synthase large subunit: CNY62_11655; carbamoyl-phosphate synthase small subunit: CNY62_11650; phosphoribosylformylglycinamidine synthase subunit PurQ / glutaminase: CNY62_09030.
L-Proline <=> (S)-1-Pyrroline-5-carboxylate. L-Proline + NAD+ <=> (S)-1-Pyrroline-5-carboxylate + NADH + H+ (R01248, EC 1.5.1.2). Catalysed by pyrroline-5-carboxylate reductase: CNY62_09290.
L-Proline <=> (S)-1-Pyrroline-5-carboxylate. L-Proline + NADP+ <=> (S)-1-Pyrroline-5-carboxylate + NADPH + H+ (R01251, EC 1.5.1.2). Catalysed by pyrroline-5-carboxylate reductase: CNY62_09290.
ATP + Glycerol <=> ADP + sn-Glycerol 3-phosphate (R00847, EC 2.7.1.30). Catalysed by glycerol kinase: glpK (CNY62_05310), glpK (CNY62_07255).
Links D-Glyceraldehyde and D-Glycerate. D-Glyceraldehyde + NAD+ + H2O <=> D-Glycerate + NADH + H+ (R01752, EC 1.2.1.3). Catalysed by aldehyde dehydrogenase (NAD+): CNY62_03440, CNY62_05805.
CDP-diacylglycerol <=> Phosphatidylserine. CDP-diacylglycerol + L-Serine <=> CMP + Phosphatidylserine (R01800, EC 2.7.8.8). Catalysed by CDP-diacylglycerol---serine O-phosphatidyltransferase: pssA (CNY62_03715).
Phosphatidylserine <=> Phosphatidylethanolamine. Phosphatidylserine <=> Phosphatidylethanolamine + CO2 (R02055, EC 4.1.1.65). Catalysed by phosphatidylserine decarboxylase: psd (CNY62_03705).
Phosphatidate <=> CDP-diacylglycerol. CTP + Phosphatidate <=> Diphosphate + CDP-diacylglycerol (R01799, EC 2.7.7.41). Catalysed by phosphatidate cytidylyltransferase: CNY62_12630.
Phosphatidate <=> 1-Acyl-sn-glycerol 3-phosphate. Phosphatidate + CoA <=> 1-Acyl-sn-glycerol 3-phosphate + Acyl-CoA (R02241, EC 2.3.1.51). Catalysed by 1-acyl-sn-glycerol-3-phosphate acyltransferase: CNY62_12695.
ADP <=> ATP. ATP + NDP <=> ADP + Nucleoside triphosphate (R00331, EC 2.7.4.6). Catalysed by nucleoside-diphosphate kinase: CNY62_09840.
L-Glutamate 5-semialdehyde <=> L-Glutamyl 5-phosphate. L-Glutamate 5-semialdehyde + Orthophosphate + NADP+ <=> L-Glutamyl 5-phosphate + NADPH + H+ (R03313, EC 1.2.1.41). Catalysed by glutamate-5-semialdehyde dehydrogenase: CNY62_08600.
N-Acetyl-L-glutamate 5-semialdehyde <=> N-Acetyl-L-glutamate 5-phosphate. N-Acetyl-L-glutamate 5-semialdehyde + Orthophosphate + NADP+ <=> N-Acetyl-L-glutamate 5-phosphate + NADPH + H+ (R03443, EC 1.2.1.38). Catalysed by N-acetyl-gamma-glutamyl-phosphate reductase: CNY62_02780.
sn-Glycerol 3-phosphate <=> Glycerone phosphate. sn-Glycerol 3-phosphate + NAD+ <=> Glycerone phosphate + NADH + H+ (R00842, EC 1.1.1.94). Catalysed by glycerol-3-phosphate dehydrogenase (NAD(P)+): CNY62_09810.
sn-Glycerol 3-phosphate <=> Glycerone phosphate. sn-Glycerol 3-phosphate + NADP+ <=> Glycerone phosphate + NADPH + H+ (R00844, EC 1.1.1.94). Catalysed by glycerol-3-phosphate dehydrogenase (NAD(P)+): CNY62_09810.
sn-Glycerol 3-phosphate <=> Glycerone phosphate. sn-Glycerol 3-phosphate + FAD <=> Glycerone phosphate + FADH2 (R00848, EC 1.1.5.3). Catalysed by glycerol-3-phosphate dehydrogenase: CNY62_07260.
sn-Glycerol 3-phosphate <=> 1-Acyl-sn-glycerol 3-phosphate. Acyl phosphate + sn-Glycerol 3-phosphate <=> 1-Acyl-sn-glycerol 3-phosphate + Orthophosphate (R12241, EC 2.3.1.275). Catalysed by acyl phosphate:glycerol-3-phosphate acyltransferase: CNY62_12150.
D-Ribulose 5-phosphate <=> D-Xylulose 5-phosphate (R01529, EC 5.1.3.1). Catalysed by ribulose-phosphate 3-epimerase: CNY62_11800.
2-Polyprenyl-6-methoxy-1,4-benzoquinone <=> 2-Polyprenyl-3-methyl-6-methoxy-1,4-benzoquinone. 2-Polyprenyl-6-methoxy-1,4-benzoquinone + S-Adenosyl-L-methionine <=> 2-Polyprenyl-3-methyl-6-methoxy-1,4-benzoquinone + S-Adenosyl-L-homocysteine (R08774). Catalysed by demethylmenaquinone methyltransferase / 2-methoxy-6-polyprenyl-1,4-benzoquinol methylase: CNY62_09830.
D-Fructose 6-phosphate <=> D-Fructose 1,6-bisphosphate. ATP + D-Fructose 6-phosphate <=> ADP + D-Fructose 1,6-bisphosphate (R00756, EC 2.7.1.11). Catalysed by 6-phosphofructokinase 1: pfkA (CNY62_08785).
D-Fructose 1,6-bisphosphate <=> Glycerone phosphate + D-Glyceraldehyde 3-phosphate (R01068, EC 4.1.2.13). Catalysed by fructose-bisphosphate aldolase, class II: CNY62_05330, fba (CNY62_08100).
D-Glyceraldehyde 3-phosphate <=> Glycerone phosphate (R01015, EC 5.3.1.1). Catalysed by triosephosphate isomerase (TIM): CNY62_07325.
D-Glyceraldehyde 3-phosphate <=> 3-Phospho-D-glyceroyl phosphate. D-Glyceraldehyde 3-phosphate + Orthophosphate + NAD+ <=> 3-Phospho-D-glyceroyl phosphate + NADH + H+ (R01061, EC 1.2.1.12). Catalysed by glyceraldehyde 3-phosphate dehydrogenase (phosphorylating): gap (CNY62_07315).
D-Glyceraldehyde 3-phosphate + D-Fructose 6-phosphate <=> D-Erythrose 4-phosphate + D-Xylulose 5-phosphate. D-Fructose 6-phosphate + D-Glyceraldehyde 3-phosphate <=> D-Erythrose 4-phosphate + D-Xylulose 5-phosphate (R01067, EC 2.2.1.1). Catalysed by transketolase: CNY62_11060, CNY62_11065, tkt (CNY62_12740).
D-Glyceraldehyde 3-phosphate + Sedoheptulose 7-phosphate <=> D-Xylulose 5-phosphate + D-Ribose 5-phosphate. Sedoheptulose 7-phosphate + D-Glyceraldehyde 3-phosphate <=> D-Ribose 5-phosphate + D-Xylulose 5-phosphate (R01641, EC 2.2.1.1). Catalysed by transketolase: CNY62_11060, CNY62_11065, tkt.
D-Ribose 5-phosphate <=> 5-Phospho-alpha-D-ribose 1-diphosphate. ATP + D-Ribose 5-phosphate <=> AMP + 5-Phospho-alpha-D-ribose 1-diphosphate (R01049, EC 2.7.6.1). Catalysed by ribose-phosphate pyrophosphokinase: CNY62_06165, CNY62_07100.
D-Ribose 5-phosphate <=> D-Ribulose 5-phosphate (R01056, EC 5.3.1.6). Catalysed by ribose 5-phosphate isomerase A: CNY62_03040.
D-Glyceraldehyde 3-phosphate + Sedoheptulose 7-phosphate <=> D-Erythrose 4-phosphate + D-Fructose 6-phosphate. Sedoheptulose 7-phosphate + D-Glyceraldehyde 3-phosphate <=> D-Erythrose 4-phosphate + D-Fructose 6-phosphate (R08575, EC 2.2.1.2). Catalysed by transaldolase: CNY62_12330.
D-Fructose 6-phosphate <=> D-Fructose 1,6-bisphosphate. D-Fructose 1,6-bisphosphate + H2O <=> D-Fructose 6-phosphate + Orthophosphate (R00762, EC 3.1.3.11). Catalysed by fructose-1,6-bisphosphatase III: CNY62_04065.
2-Oxoadipate <=> Glutaryl-CoA. 2-Oxoadipate + CoA + NAD+ <=> Glutaryl-CoA + CO2 + NADH + H+ (R01933, EC 1.2.1.-). Catalysed by dihydrolipoyl dehydrogenase: lpdA.
Indole <=> L-Tryptophan. L-Serine + Indole <=> L-Tryptophan + H2O (R00674, EC 4.2.1.20). Catalysed by tryptophan synthase alpha chain: CNY62_01170; tryptophan synthase beta chain: trpB.
2,3,4,5-Tetrahydrodipicolinate <=> N-Acetyl-L-2-amino-6-oxopimelate. 2,3,4,5-Tetrahydrodipicolinate + Acetyl-CoA + H2O <=> N-Acetyl-L-2-amino-6-oxopimelate + CoA (R04364, EC 2.3.1.89). Catalysed by tetrahydrodipicolinate N-acetyltransferase: dapD (CNY62_08960).
Prephenate <=> 3-(4-Hydroxyphenyl)pyruvate. Prephenate + NAD+ <=> 3-(4-Hydroxyphenyl)pyruvate + CO2 + NADH + H+ (R01728, EC 1.3.1.12). Catalysed by prephenate dehydrogenase: CNY62_09865.
Isocitrate <=> Oxalosuccinate. Isocitrate + NADP+ <=> Oxalosuccinate + NADPH + H+ (R01899, EC 1.1.1.42). Catalysed by isocitrate dehydrogenase: CNY62_08810.
Oxalosuccinate <=> 2-Oxoglutarate. Oxalosuccinate <=> 2-Oxoglutarate + CO2 (R00268, EC 1.1.1.42). Catalysed by isocitrate dehydrogenase: CNY62_08810.
(S)-Malate <=> Fumarate. (S)-Malate <=> Fumarate + H2O (R01082, EC 4.2.1.2). Catalysed by fumarate hydratase, class II: fumC (CNY62_02735).
D-Glucose 1-phosphate <=> alpha-D-Glucose 6-phosphate (R00959, EC 5.4.2.2). Catalysed by phosphoglucomutase: CNY62_01030.
alpha-D-Glucose 6-phosphate <=> beta-D-Glucose 6-phosphate (R02739, EC 5.3.1.9). Catalysed by glucose-6-phosphate isomerase: CNY62_07530.
beta-D-Glucose 6-phosphate <=> D-Glucono-1,5-lactone 6-phosphate. beta-D-Glucose 6-phosphate + NADP+ <=> D-Glucono-1,5-lactone 6-phosphate + NADPH + H+ (R02736, EC 1.1.1.363, 1.1.1.49). Catalysed by glucose-6-phosphate 1-dehydrogenase: CNY62_11380.
D-Glucono-1,5-lactone 6-phosphate <=> 6-Phospho-D-gluconate. D-Glucono-1,5-lactone 6-phosphate + H2O <=> 6-Phospho-D-gluconate (R02035, EC 3.1.1.31). Catalysed by 6-phosphogluconolactonase: CNY62_03830.
6-Phospho-D-gluconate <=> D-Ribulose 5-phosphate. 6-Phospho-D-gluconate + NADP+ <=> D-Ribulose 5-phosphate + CO2 + NADPH + H+ (R01528, EC 1.1.1.44). Catalysed by 6-phosphogluconate dehydrogenase: CNY62_09590.
6-Phospho-D-gluconate <=> D-Ribulose 5-phosphate. 6-Phospho-D-gluconate + NAD+ <=> D-Ribulose 5-phosphate + CO2 + NADH + H+ (R10221, EC 1.1.1.343). Catalysed by 6-phosphogluconate dehydrogenase: CNY62_09590.
beta-D-Glucose 6-phosphate <=> D-Glucono-1,5-lactone 6-phosphate. beta-D-Glucose 6-phosphate + NAD+ <=> D-Glucono-1,5-lactone 6-phosphate + NADH + H+ (R10907, EC 1.1.1.363). Catalysed by glucose-6-phosphate 1-dehydrogenase: CNY62_11380.
alpha-D-Glucose 6-phosphate <=> beta-D-Fructose 6-phosphate (R02740, EC 5.3.1.9). Catalysed by glucose-6-phosphate isomerase: CNY62_07530.
alpha-D-Glucose 6-phosphate <=> D-Fructose 6-phosphate (R13199, EC 5.3.1.9). Catalysed by glucose-6-phosphate isomerase: CNY62_07530.
D-Glucose 1-phosphate <=> D-Glucose 6-phosphate (R08639, EC 5.4.2.2). Catalysed by phosphoglucomutase: CNY62_01030.
D-Glucose 6-phosphate <=> D-Glucose. ATP + D-Glucose <=> ADP + D-Glucose 6-phosphate (R00299, EC 2.7.1.2). Catalysed by glucokinase: CNY62_01795.
D-Gluconic acid <=> 6-Phospho-D-gluconate. ATP + D-Gluconic acid <=> ADP + 6-Phospho-D-gluconate (R01737, EC 2.7.1.12). Catalysed by gluconokinase: gntK (CNY62_08320).
D-Glucose 6-phosphate <=> D-Fructose 6-phosphate (R00771, EC 5.3.1.9). Catalysed by glucose-6-phosphate isomerase: CNY62_07530.
1D-myo-Inositol 3-phosphate <=> myo-Inositol. 1D-myo-Inositol 3-phosphate + H2O <=> myo-Inositol + Orthophosphate (R01187, EC 3.1.3.25). Catalysed by myo-inositol-1(or 4)-monophosphatase: CNY62_02310.
myo-Inositol <=> 2,4,6/3,5-Pentahydroxycyclohexanone. myo-Inositol + NAD+ <=> 2,4,6/3,5-Pentahydroxycyclohexanone + NADH + H+ (R01183, EC 1.1.1.18). Catalysed by myo-inositol 2-dehydrogenase / D-chiro-inositol 1-dehydrogenase: CNY62_11315.
Starch <=> Maltose + Dextrin. Starch <=> Dextrin + Maltose (R02112, EC 3.2.1.133). Catalysed by cyclomaltodextrinase / maltogenic alpha-amylase / neopullulanase: CNY62_08150.
Maltodextrin <=> Maltose. Maltodextrin + H2O <=> Maltose (R11262, EC 3.2.1.133). Catalysed by cyclomaltodextrinase / maltogenic alpha-amylase / neopullulanase: CNY62_08150.
L-Homoserine <=> O-Succinyl-L-homoserine. Succinyl-CoA + L-Homoserine <=> CoA + O-Succinyl-L-homoserine (R01777, EC 2.3.1.46). Catalysed by homoserine O-acetyltransferase/O-succinyltransferase: CNY62_08410.
O-Succinyl-L-homoserine <=> Succinate + L-Cystathionine. O-Succinyl-L-homoserine + L-Cysteine <=> L-Cystathionine + Succinate (R03260, EC 2.5.1.48). Catalysed by cystathionine gamma-synthase: CNY62_03970.
L-Threonine <=> Glycine. L-Threonine <=> Glycine + Acetaldehyde (R00751, EC 4.1.2.48). Catalysed by threonine aldolase: CNY62_00475.
L-Threonine <=> 2-Oxobutanoate. L-Threonine <=> 2-Oxobutanoate + Ammonia (R00996, EC 4.3.1.19). Catalysed by threonine dehydratase: CNY62_02080.
Penicillin <=> 6-Aminopenicillanate. Penicillin + H2O <=> Carboxylate + 6-Aminopenicillanate (R02170, EC 3.5.1.11). Catalysed by penicillin V amidase: CNY62_12745.
Fe-coproporphyrin III <=> Coproporphyrin III. Fe-coproporphyrin III + 2 H+ <=> Coproporphyrin III + Fe2+ (R11329, EC 4.99.1.9). Catalysed by protoporphyrin/coproporphyrin ferrochelatase: hemH.
Aminofructose 6-phosphate <=> Iminoerythrose 4-phosphate. Aminofructose 6-phosphate + D-Ribose 5-phosphate <=> Iminoerythrose 4-phosphate + Sedoheptulose 7-phosphate (R06590, EC 2.2.1.1). Catalysed by transketolase: CNY62_11060, CNY62_11065, tkt.
AMP <=> ADP. ATP + AMP <=> 2 ADP (R00127, EC 2.7.4.3). Catalysed by adenylate kinase: CNY62_06575.
IMP <=> 1-(5'-Phosphoribosyl)-5-formamido-4-imidazolecarboxamide. IMP + H2O <=> 1-(5'-Phosphoribosyl)-5-formamido-4-imidazolecarboxamide (R01127, EC 3.5.4.10). Catalysed by phosphoribosylaminoimidazolecarboxamide formyltransferase / IMP cyclohydrolase: purH (CNY62_09055).
IMP <=> Xanthosine 5'-phosphate. IMP + NAD+ + H2O <=> Xanthosine 5'-phosphate + NADH + H+ (R01130, EC 1.1.1.205). Catalysed by IMP dehydrogenase: CNY62_05975.
Xanthosine 5'-phosphate <=> Xanthine. Xanthosine 5'-phosphate + Diphosphate <=> Xanthine + 5-Phospho-alpha-D-ribose 1-diphosphate (R02142, EC 2.4.2.22, 2.4.2.8). Catalysed by hypoxanthine phosphoribosyltransferase: hpt (CNY62_06220); xanthine phosphoribosyltransferase: CNY62_10830.
Xanthosine <=> Xanthine. Xanthosine + Orthophosphate <=> Xanthine + alpha-D-Ribose 1-phosphate (R02297, EC 2.4.2.1). Catalysed by purine-nucleoside phosphorylase: CNY62_04640, CNY62_09720; purine-nucleoside phosphorylase: deoD (CNY62_10945).
L-Asparagine <=> L-Aspartate. L-Asparagine + H2O <=> L-Aspartate + Ammonia (R00485, EC 3.5.1.1). Catalysed by L-asparaginase: CNY62_04805.
L-Asparagine <=> L-Aspartate. ATP + L-Aspartate + L-Glutamine + H2O <=> AMP + Diphosphate + L-Asparagine + L-Glutamate (R00578, EC 6.3.5.4). Catalysed by asparagine synthase (glutamine-hydrolysing): asnB (CNY62_11470).
(S)-Lactate <=> Pyruvate. (S)-Lactate + NAD+ <=> Pyruvate + NADH + H+ (R00703, EC 1.1.1.27). Catalysed by L-lactate dehydrogenase: CNY62_00135, CNY62_05630, CNY62_06170.
Ethanol <=> Acetaldehyde. Ethanol + NAD+ <=> Acetaldehyde + NADH + H+ (R00754, EC 1.1.1.1). Catalysed by alcohol dehydrogenase, propanol-preferring: CNY62_11480.
5-Phosphoribosylamine <=> 5-Phospho-alpha-D-ribose 1-diphosphate. 5-Phosphoribosylamine + Diphosphate + L-Glutamate <=> L-Glutamine + 5-Phospho-alpha-D-ribose 1-diphosphate + H2O (R01072, EC 2.4.2.14). Catalysed by amidophosphoribosyltransferase: CNY62_09040.
L-Leucine <=> 4-Methyl-2-oxopentanoate. L-Leucine + H2O + NAD+ <=> 4-Methyl-2-oxopentanoate + Ammonia + NADH + H+ (R01088, EC 1.4.1.9). Catalysed by leucine dehydrogenase: CNY62_01990.
L-Leucine <=> 4-Methyl-2-oxopentanoate. L-Leucine + 2-Oxoglutarate <=> 4-Methyl-2-oxopentanoate + L-Glutamate (R01090, EC 2.6.1.42). Catalysed by branched-chain amino acid aminotransferase: CNY62_10825.
alpha-D-Glucose <=> beta-D-Glucose (R01602, EC 5.1.3.3). Catalysed by aldose 1-epimerase: CNY62_01075.
beta-D-Glucose <=> beta-D-Glucose 6-phosphate. ATP + beta-D-Glucose <=> ADP + beta-D-Glucose 6-phosphate (R01600, EC 2.7.1.2). Catalysed by glucokinase: CNY62_01795.
Apo-[acyl-carrier protein] <=> Acyl-carrier protein. CoA + Apo-[acyl-carrier protein] <=> Adenosine 3',5'-bisphosphate + Acyl-carrier protein (R01625, EC 2.7.8.7). Catalysed by holo-[acyl-carrier protein] synthase: CNY62_09355.
alpha-D-Glucose <=> alpha-D-Glucose 6-phosphate. ATP + alpha-D-Glucose <=> ADP + alpha-D-Glucose 6-phosphate (R01786, EC 2.7.1.2). Catalysed by glucokinase: CNY62_01795.
N-Acetylornithine <=> N-Acetyl-L-glutamate 5-semialdehyde. N-Acetylornithine + 2-Oxoglutarate <=> N-Acetyl-L-glutamate 5-semialdehyde + L-Glutamate (R02283, EC 2.6.1.11). Catalysed by acetylornithine/N-succinyldiaminopimelate aminotransferase: CNY62_02765.
Prunasin <=> Mandelonitrile. Prunasin + H2O <=> Mandelonitrile + D-Glucose (R02558, EC 3.2.1.21). Catalysed by beta-glucosidase: CNY62_02925, CNY62_07675.
N6-Acetyl-LL-2,6-diaminoheptanedioate <=> LL-2,6-Diaminoheptanedioate. N6-Acetyl-LL-2,6-diaminoheptanedioate + H2O <=> Acetate + LL-2,6-Diaminoheptanedioate (R02733, EC 3.5.1.47). Catalysed by N-acetyldiaminopimelate deacetylase: CNY62_08965.
(R,R)-Butane-2,3-diol <=> (R)-Acetoin. (R,R)-Butane-2,3-diol + NAD+ <=> (R)-Acetoin + NADH + H+ (R02946, EC 1.1.1.4). Catalysed by (R,R)-butanediol dehydrogenase / meso-butanediol dehydrogenase / diacetyl reductase: CNY62_04800; meso-butanediol dehydrogenase / (S,S)-butanediol dehydrogenase / diacetyl reductase: CNY62_11740.
Prunasin <=> Amygdalin. Prunasin + D-Glucose <=> Amygdalin + H2O (R02985, EC 3.2.1.21). Catalysed by beta-glucosidase: CNY62_02925, CNY62_07675.
Links (S)-2-Methylbutanoyl-CoA and CoA. (S)-2-Methylbutanoyl-CoA + Enzyme N6-(dihydrolipoyl)lysine <=> CoA + [Dihydrolipoyllysine-residue (2-methylpropanoyl)transferase] S-(2-methylbutanoyl)dihydrolipoyllysine (R03174, EC 2.3.1.168). Catalysed by 2-oxoisovalerate dehydrogenase E2 component (dihydrolipoyl transacylase): CNY62_01960.
(S,S)-Butane-2,3-diol <=> (S)-Acetoin. (S,S)-Butane-2,3-diol + NAD+ <=> (S)-Acetoin + NADH + H+ (R03707, EC 1.1.1.76). Catalysed by meso-butanediol dehydrogenase / (S,S)-butanediol dehydrogenase / diacetyl reductase: CNY62_11740.
5-Phosphoribosylamine <=> 5'-Phosphoribosylglycinamide. ATP + 5-Phosphoribosylamine + Glycine <=> ADP + Orthophosphate + 5'-Phosphoribosylglycinamide (R04144, EC 6.3.4.13). Catalysed by phosphoribosylamine---glycine ligase: CNY62_09060.
5'-Phosphoribosylglycinamide <=> 5'-Phosphoribosyl-N-formylglycinamide. 10-Formyltetrahydrofolate + 5'-Phosphoribosylglycinamide <=> Tetrahydrofolate + 5'-Phosphoribosyl-N-formylglycinamide (R04325, EC 2.1.2.2). Catalysed by phosphoribosylglycinamide formyltransferase 1: CNY62_09050.
5'-Phosphoribosyl-N-formylglycinamide <=> 2-(Formamido)-N1-(5'-phosphoribosyl)acetamidine. ATP + 5'-Phosphoribosyl-N-formylglycinamide + L-Glutamine + H2O <=> ADP + Orthophosphate + 2-(Formamido)-N1-(5'-phosphoribosyl)acetamidine + L-Glutamate (R04463, EC 6.3.5.3). Catalysed by phosphoribosylformylglycinamidine synthase subunit PurS: CNY62_09025; phosphoribosylformylglycinamidine synthase subunit PurQ / glutaminase: CNY62_09030; phosphoribosylformylglycinamidine synthase subunit PurL: CNY62_09035.
2-(Formamido)-N1-(5'-phosphoribosyl)acetamidine <=> Aminoimidazole ribotide. ATP + 2-(Formamido)-N1-(5'-phosphoribosyl)acetamidine <=> ADP + Orthophosphate + Aminoimidazole ribotide (R04208, EC 6.3.3.1). Catalysed by phosphoribosylformylglycinamidine cyclo-ligase: CNY62_09045.
Aminoimidazole ribotide <=> 5-Carboxyamino-1-(5-phospho-D-ribosyl)imidazole. ATP + Aminoimidazole ribotide + HCO3- <=> ADP + Orthophosphate + 5-Carboxyamino-1-(5-phospho-D-ribosyl)imidazole (R07404, EC 6.3.4.18). Catalysed by 5-(carboxyamino)imidazole ribonucleotide synthase: CNY62_09010.
5-Carboxyamino-1-(5-phospho-D-ribosyl)imidazole <=> 1-(5-Phospho-D-ribosyl)-5-amino-4-imidazolecarboxylate (R07405, EC 5.4.99.18). Catalysed by 5-(carboxyamino)imidazole ribonucleotide mutase: purE (CNY62_09005).
1-(5-Phospho-D-ribosyl)-5-amino-4-imidazolecarboxylate <=> 1-(5'-Phosphoribosyl)-5-amino-4-(N-succinocarboxamide)-imidazole. ATP + 1-(5-Phospho-D-ribosyl)-5-amino-4-imidazolecarboxylate + L-Aspartate <=> ADP + Orthophosphate + 1-(5'-Phosphoribosyl)-5-amino-4-(N-succinocarboxamide)-imidazole (R04591, EC 6.3.2.6). Catalysed by phosphoribosylaminoimidazole-succinocarboxamide synthase: CNY62_09020.
1-(5'-Phosphoribosyl)-5-amino-4-(N-succinocarboxamide)-imidazole <=> 1-(5'-Phosphoribosyl)-5-amino-4-imidazolecarboxamide. 1-(5'-Phosphoribosyl)-5-amino-4-(N-succinocarboxamide)-imidazole <=> Fumarate + 1-(5'-Phosphoribosyl)-5-amino-4-imidazolecarboxamide (R04559, EC 4.3.2.2). Catalysed by adenylosuccinate lyase: CNY62_09015.
1-(5'-Phosphoribosyl)-5-amino-4-imidazolecarboxamide <=> 1-(5'-Phosphoribosyl)-5-formamido-4-imidazolecarboxamide. 10-Formyltetrahydrofolate + 1-(5'-Phosphoribosyl)-5-amino-4-imidazolecarboxamide <=> Tetrahydrofolate + 1-(5'-Phosphoribosyl)-5-formamido-4-imidazolecarboxamide (R04560, EC 2.1.2.3). Catalysed by phosphoribosylaminoimidazolecarboxamide formyltransferase / IMP cyclohydrolase: purH.
N6-Acetyl-LL-2,6-diaminoheptanedioate <=> N-Acetyl-L-2-amino-6-oxopimelate. N6-Acetyl-LL-2,6-diaminoheptanedioate + 2-Oxoglutarate <=> N-Acetyl-L-2-amino-6-oxopimelate + L-Glutamate (R04467, EC 2.6.1.-). Catalysed by aminotransferase: CNY62_08935.
2-Octaprenyl-6-methoxy-1,4-benzoquinone <=> 2-Octaprenyl-3-methyl-6-methoxy-1,4-benzoquinone. 2-Octaprenyl-6-methoxy-1,4-benzoquinone + S-Adenosyl-L-methionine <=> 2-Octaprenyl-3-methyl-6-methoxy-1,4-benzoquinone + S-Adenosyl-L-homocysteine (R04990). Catalysed by demethylmenaquinone methyltransferase / 2-methoxy-6-polyprenyl-1,4-benzoquinol methylase: CNY62_09830.
meso-2,3-Butanediol <=> (S)-Acetoin. meso-2,3-Butanediol + NAD+ <=> (S)-Acetoin + NADH + H+ (R10504, EC 1.1.1.-). Catalysed by (R,R)-butanediol dehydrogenase / meso-butanediol dehydrogenase / diacetyl reductase: CNY62_04800.
meso-2,3-Butanediol <=> (R)-Acetoin. meso-2,3-Butanediol + NAD+ <=> (R)-Acetoin + NADH + H+ (R10505, EC 1.1.1.-). Catalysed by meso-butanediol dehydrogenase / (S,S)-butanediol dehydrogenase / diacetyl reductase: CNY62_11740.
Links Sinigrin and Sinigrin-6-phosphate. Sinigrin + Protein N(pi)-phospho-L-histidine <=> Sinigrin-6-phosphate + Protein histidine (R13791, EC 2.7.1.-). Catalysed by beta-glucoside PTS system EIICBA component: CNY62_00250, CNY62_04780, CNY62_04785, CNY62_04810, CNY62_05190, CNY62_08260, CNY62_10675.
UDP-glucose <=> D-Glucose 1-phosphate. UTP + D-Glucose 1-phosphate <=> Diphosphate + UDP-glucose (R00289, EC 2.7.7.9). Catalysed by UTP--glucose-1-phosphate uridylyltransferase: galU (CNY62_04715).
D-Fructose <=> D-Fructose 6-phosphate. ATP + D-Fructose <=> ADP + D-Fructose 6-phosphate (R00760, EC 2.7.1.4). Catalysed by fructokinase: CNY62_00330, CNY62_08290.
Sucrose <=> D-Fructose. Sucrose + H2O <=> D-Fructose + D-Glucose (R00801, EC 3.2.1.20, 3.2.1.26). Catalysed by alpha-glucosidase: CNY62_08155; beta-fructofuranosidase: CNY62_08275.
(S)-3-Methyl-2-oxopentanoic acid + Enzyme N6-(lipoyl)lysine <=> [Dihydrolipoyllysine-residue (2-methylpropanoyl)transferase] S-(2-methylbutanoyl)dihydrolipoyllysine + CO2 (R04225, EC 1.2.4.4). Catalysed by 2-oxoisovalerate dehydrogenase E1 component subunit alpha: CNY62_01970; 2-oxoisovalerate dehydrogenase E1 component subunit beta: CNY62_01965.
Enzyme N6-(dihydrolipoyl)lysine + NAD+ <=> Enzyme N6-(lipoyl)lysine + NADH + H+ (R07618, EC 1.8.1.4). Catalysed by dihydrolipoyl dehydrogenase: lpdA.
Sinigrin-6-phosphate + H2O <=> Allyl isothiocyanate + Sulfate + D-Glucose 6-phosphate (R13792, EC 3.2.1.86). Catalysed by 6-phospho-beta-glucosidase: CNY62_00245, CNY62_03780, CNY62_04565, CNY62_04770, CNY62_04775, CNY62_05175, CNY62_08035, CNY62_08265, CNY62_10680.

[Other genes on the map]
CNY62_08175: nitric oxide synthase [K00491; EC 1.14.14.47]
ppdK (CNY62_08065): pyruvate, phosphate dikinase [K01006; EC 2.7.9.1]
CNY62_11840: phosphate acetyltransferase PlsX [K03621; EC 2.3.1.274]

[Modules complete in this genome]
Valine/isoleucine biosynthesis, pyruvate => valine / 2-oxobutanoate => isoleucine (M00019)
Cysteine biosynthesis, serine => cysteine (M00021)
Shikimate pathway, phosphoenolpyruvate + erythrose-4P => chorismate (M00022)
Tryptophan biosynthesis, chorismate => tryptophan (M00023)
Riboflavin biosynthesis, plants and bacteria, GTP => riboflavin/FMN/FAD (M00125)
C10-C20 isoprenoid biosynthesis, bacteria (M00364)
Histidine biosynthesis, PRPP => histidine (M00026)
Menaquinone biosynthesis, chorismate (+ polyprenyl-PP) => menaquinol (M00116)
Threonine biosynthesis, aspartate => homoserine => threonine (M00018)
Leucine biosynthesis, 2-oxoisovalerate => 2-oxoisocaproate (M00432)

[Related pathways]
Glycolysis / Gluconeogenesis; Citrate cycle (TCA cycle); Pentose phosphate pathway; Ascorbate and aldarate metabolism; Ubiquinone and other terpenoid-quinone biosynthesis; Arginine biosynthesis; Purine metabolism; Alanine, aspartate and glutamate metabolism; Glycine, serine and threonine metabolism; Monobactam biosynthesis; Cysteine and methionine metabolism; Valine, leucine and isoleucine degradation; Valine, leucine and isoleucine biosynthesis; Lysine biosynthesis; Carbapenem biosynthesis; Histidine metabolism; Tryptophan metabolism; Phenylalanine, tyrosine and tryptophan biosynthesis; Novobiocin biosynthesis; Cyanoamino acid metabolism; Starch and sucrose metabolism; Streptomycin biosynthesis; Glycerophospholipid metabolism; Glyoxylate and dicarboxylate metabolism; Butanoate metabolism; Riboflavin metabolism; Pantothenate and CoA biosynthesis; Porphyrin metabolism; Terpenoid backbone biosynthesis; Biosynthesis of various plant secondary metabolites
